Valine, leucine and isoleucine degradation in Tropheryma whipplei TW08/27
Subsystem of 218496.4 (emmamglass/ProbioticsAndWomensHealth), a genome-scale metabolic model of Tropheryma whipplei TW08/27. It holds 9 reactions and 5 genes.
The model file names no subsystems; reactions are grouped by the subsystem or pathway that their identifiers have in BiGG, VMH, KEGG or MetaCyc, so a group may be only a fragment of its pathway.
Gene identifiers with a prefix, such as twh:TWT_020, appear to be sequence matches in KEGG and can belong to other species.

- Propionyl-CoA + ATP + H2CO3 → D-methylmalonyl-CoA + ADP + Phosphate + H+ in the cytosol. Propionyl-Coa Carboxylase (EC 6.4.1.3), encoded by twh:TWT_020 or hea:HL652_13015.
- L-3-Amino-isobutyrate + 2-Oxoglutarate ⇌ 3-Oxo-2-methylpropanoate + L-Glutamate in the cytosol. L-3-Amino-isobutanoate:2-oxoglutarate aminotransferase (EC 2.6.1.22), encoded by tws:TW652.
- L-Valine + 2-Oxoglutarate ⇌ L-Glutamate + 3-Methyl-2-oxobutanoate in the cytosol. Valine Transaminase (EC 2.6.1.42, 2.6.1.6), encoded by tws:TW564.
- L-Isoleucine + 2-Oxoglutarate ⇌ L-Glutamate + 3MOP in the cytosol. Isoleucine Transaminase (EC 2.6.1.42), encoded by tws:TW564.
- L-Leucine + 2-Oxoglutarate ⇌ L-Glutamate + 4MOP in the cytosol. BRANCHED-CHAINAMINOTRANSFERLEU-RXN (EC 2.6.1.42, 2.6.1.6, 2.6.1.67), encoded by tws:TW564.
- 4MOP + TPP + H+ ⇌ 3-Methyl-1-hydroxybutyl-TPP + CO2 in the cytosol. 3-methyl-2-oxobutanoate dehydrogenase, 4-Methyl-2-oxopentanoate transforming (EC 1.2.4.4), encoded by app:CAP2UW1_1243.
- 3MOP + TPP + H+ ⇌ 2-Methyl-1-hydroxybutyl-TPP + CO2 in the cytosol. 3-methyl-2-oxobutanoate dehydrogenase, 3-Methyl-2-oxopentanoate transforming (EC 1.2.4.4), encoded by app:CAP2UW1_1243.
- TPP + H+ + 3-Methyl-2-oxobutanoate ⇌ CO2 + 2-Methyl-1-hydroxypropyl-TPP in the cytosol. 3-methyl-2-oxobutanoate dehydrogenase (EC 1.2.4.4), encoded by app:CAP2UW1_1243.
- 2-Methyl-1-hydroxypropyl-TPP + Lipoamide ⇌ TPP + S-(2-Methylpropionyl)-dihydrolipoamide in the cytosol. 3-methyl-2-oxobutanoate dehydrogenase, 2-Methyl-1-hydroxypropyl-ThPP transforming (EC 1.2.4.4), encoded by app:CAP2UW1_1243.